One subsystem of Path2Models BMID000000141224, a genome-scale metabolic model of Sinorhizobium medicae (strain WSM419): 43 reactions and 113 genes.
The model assigns no subsystems; reactions are grouped by the KEGG pathway of their KEGG reaction, so a group may be only a fragment of its pathway. Arrows are two-way because the pipeline did not curate directions.

reaction | equation | compartment | EC | gene rule | PMID
D-fructose-1,6-bisphosphate D-glyceraldehyde-3-phosphate-lyase (glycerone-phosphate-forming) | D-fructofuranose 1,6-bisphosphate(4-) ⇌ D-glyceraldehyde 3-phosphate + glycerone phosphate | intracellular | 4.1.2.13 | Smed_2654 or Smed_3923 or Smed_4683 or MetaCyc_GJAL_4384_MONOMER or MetaCyc_GJAL_2696_MONOMER or MetaCyc_GJAL_3984_MONOMER or MetaCyc_GJAL_4745_MONOMER | -
D-glyceraldehyde-3-phosphate:NAD+ oxidoreductase (phosphorylating) | H(+) + NADH(2-) + 3-phosphonato-D-glyceroyl phosphate(4-) ⇌ D-glyceraldehyde 3-phosphate + NAD(+) + phosphate | intracellular | 1.2.1.12, 1.2.1.13, 1.2.1.59 | Smed_2651 or MetaCyc_GJAL_2693_MONOMER | -
D-glyceraldehyde-3-phosphate aldose-ketose-isomerase | glycerone phosphate ⇌ D-glyceraldehyde 3-phosphate | intracellular | 5.3.1.1 | Smed_1067 or Smed_2150 or MetaCyc_GJAL_1086_MONOMER or MetaCyc_GJAL_2183_MONOMER | -
D-glyceraldehyde-3-phosphate:NADP+ oxidoreductase (phosphorylating) | H(+) + 3-phosphonato-D-glyceroyl phosphate(4-) + NADPH ⇌ NADP(+) + D-glyceraldehyde 3-phosphate + phosphate | intracellular | 1.2.1.13, 1.2.1.59 | Smed_2651 or MetaCyc_GJAL_2693_MONOMER | -
D-glyceraldehyde-3-phosphate:ferredoxin oxidoreductase | 2 H(+) + 3-phospho-D-glycerate + 2 reduced ferredoxin ⇌ 2 oxidized ferredoxin + H2O + D-glyceraldehyde 3-phosphate | intracellular | 1.2.7.5, 1.2.7.6 | - | -
pyruvate:ferredoxin 2-oxidoreductase (CoA-acetylating) | H(+) + CO(2) + reduced ferredoxin + acetyl-CoA(4-) ⇌ CoA + oxidized ferredoxin + pyruvate | intracellular | 1.2.7.-, 1.2.7.1 | Smed_1076 or Smed_1077 or Smed_1078 or Smed_1081 or Smed_2829 or Smed_2936 or Smed_3037 or Smed_3038 or Smed_3039 | -
pyruvate:thiamin diphosphate acetaldehydetransferase (decarboxylating) | H(+) + H(+) + pyruvate + Thiamine diphosphate ⇌ CO(2) + 2-Hydroxyethyl-ThPP | intracellular | 1.2.4.1, 2.2.1.6, 4.1.1.1 | Smed_1076 or Smed_1077 or Smed_3038 or Smed_3039 or Smed_0179 or Smed_0749 or Smed_2007 or Smed_2008 or Smed_2121 or Smed_1078 or Smed_1081 or Smed_2829 or Smed_2936 or Smed_3037 or MetaCyc_GJAL_1096_MONOMER | -
R03270 | H(+) + [Dihydrolipoyllysine-residue acetyltransferase] S-acetyldihydrolipoyllysine + Thiamine diphosphate ⇌ 2-Hydroxyethyl-ThPP + Enzyme N6-(lipoyl)lysine | intracellular | 1.2.4.1 | Smed_1076 or Smed_1077 or Smed_3038 or Smed_3039 or Smed_1078 or Smed_1081 or Smed_2829 or Smed_2936 or Smed_3037 | -
enzyme N6-(dihydrolipoyl)lysine:NAD+ oxidoreductase | H(+) + NADH(2-) + Enzyme N6-(lipoyl)lysine ⇌ dihydrolipoylprotein + NAD(+) | intracellular | 1.8.1.4 | Smed_1081 or Smed_2829 or Smed_2936 or Smed_2940 or Smed_2941 or Smed_4111 or Smed_2826 or Smed_2827 or Smed_2828 or Smed_4110 or Smed_1076 or Smed_1077 or Smed_1078 or Smed_3037 or Smed_3038 or Smed_3039 | -
acetyl-CoA:enzyme N6-(dihydrolipoyl)lysine S-acetyltransferase | dihydrolipoylprotein + acetyl-CoA(4-) ⇌ CoA + [Dihydrolipoyllysine-residue acetyltransferase] S-acetyldihydrolipoyllysine | intracellular | 2.3.1.12 | Smed_1078 or Smed_3037 or Smed_1076 or Smed_1077 or Smed_1081 or Smed_2829 or Smed_2936 or Smed_3038 or Smed_3039 | -
Acetaldehyde:NAD+ oxidoreductase | H2O + acetaldehyde + NAD(+) ⇌ 2 H(+) + NADH(2-) + acetate | intracellular | 1.17.1.4, 1.2.1.18, 1.2.1.19, 1.2.1.21, 1.2.1.22, 1.2.1.24, 1.2.1.28, 1.2.1.3, 1.2.1.31, 1.2.1.32, 1.2.1.36, 1.2.1.39, 1.2.1.41, 1.2.1.46, 1.2.1.47, 1.2.1.48, 1.2.1.5, 1.2.1.69, 1.2.1.8, 1.5.1.12 | Smed_2260 or Smed_2414 or Smed_3159 or Smed_4477 or Smed_4632 or Smed_5602 or Smed_5721 or Smed_6251 or MetaCyc_GJAL_5302_MONOMER or MetaCyc_GJAL_5321_MONOMER or MetaCyc_GJAL_5609_MONOMER or MetaCyc_GJAL_5664_MONOMER or MetaCyc_GJAL_5782_MONOMER or MetaCyc_GJAL_6202_MONOMER or MetaCyc_GJAL_6312_MONOMER or MetaCyc_GJAL_3764_MONOMER or MetaCyc_GJAL_3800_MONOMER or MetaCyc_GJAL_3930_MONOMER or MetaCyc_GJAL_4213_MONOMER or MetaCyc_GJAL_4539_MONOMER or MetaCyc_GJAL_4694_MONOMER or MetaCyc_GJAL_4938_MONOMER or MetaCyc_GJAL_2162_MONOMER or MetaCyc_GJAL_2294_MONOMER or MetaCyc_GJAL_2448_MONOMER or MetaCyc_GJAL_2480_MONOMER or MetaCyc_GJAL_3211_MONOMER or MetaCyc_GJAL_3223_MONOMER | -
Acetate:CoA ligase (AMP-forming) | diphosphate(3-) + AMP + acetyl-CoA(4-) ⇌ CoA + acetate + ATP | intracellular | 6.2.1.1 | Smed_2522 or Smed_3194 or MetaCyc_GJAL_320_MONOMER or MetaCyc_GJAL_3246_MONOMER | -
Acetaldehyde:NADP+ oxidoreductase | H2O + NADP(+) + acetaldehyde ⇌ 2 H(+) + acetate + NADPH | intracellular | 1.2.1.3, 1.2.1.4, 1.2.1.5 | Smed_2260 or Smed_2414 or Smed_3159 or Smed_4477 or Smed_4632 or Smed_5602 or Smed_5721 or Smed_6251 | -
Acetate:CoA ligase (ADP-forming) | CoA + acetate + ATP ⇌ acetyl-CoA(4-) + ADP + phosphate | intracellular | 6.2.1.13 | Smed_2522 or Smed_3194 | -
ethanol:NAD+ oxidoreductase | H(+) + NADH(2-) + acetaldehyde ⇌ ethanol + NAD(+) | intracellular | 1.1.1.1, 1.1.1.6, 1.1.1.71, 1.1.1.78 | Smed_0584 or Smed_1024 or Smed_2128 or Smed_2747 or Smed_2996 or Smed_3946 or Smed_6351 or MetaCyc_GJAL_5322_MONOMER | -
ethanol:cytochrome c oxidoreductase | 2 H(+) + 2 ferrocytochrome c + acetaldehyde ⇌ 2 ferricytochrome c + ethanol | intracellular | 1.1.2.8 | Smed_6351 or Smed_0584 or Smed_1024 or Smed_2128 or Smed_2747 or Smed_2996 or Smed_3946 | -
Ethanol:NADP+ oxidoreductase | H(+) + NADPH + acetaldehyde ⇌ ethanol + NADP(+) | intracellular | 1.1.1.1, 1.1.1.184, 1.1.1.191, 1.1.1.2, 1.1.1.21, 1.1.1.215, 1.1.1.263, 1.1.1.265, 1.1.1.283, 1.1.1.71, 1.1.1.72, 1.1.1.79, 1.1.1.91 | Smed_0584 or Smed_1024 or Smed_2128 or Smed_2747 or Smed_2996 or Smed_3946 or Smed_6351 | -
ethanol:cytochrome c oxidoreductase | 2 H(+) + 2 a reduced cytochrome cL + acetaldehyde ⇌ ethanol + 2 Cytochrome cL | intracellular | 1.1.2.7 | Smed_0584 or Smed_1024 or Smed_2128 or Smed_2747 or Smed_2996 or Smed_3946 or Smed_6351 | -
(S)-Lactate:NAD+ oxidoreductase | H(+) + NADH(2-) + pyruvate ⇌ (S)-lactate + NAD(+) | intracellular | 1.1.1.27 | Smed_3514 or Smed_4493 or Smed_5475 or MetaCyc_GJAL_5163_MONOMER or MetaCyc_GJAL_5323_MONOMER or MetaCyc_GJAL_5969_MONOMER or MetaCyc_GJAL_3931_MONOMER or MetaCyc_GJAL_2491_MONOMER | -
ATP:oxaloacetate carboxy-lyase (transphosphorylating;phosphoenolpyruvate-forming) | CO(2) + ADP + phosphoenolpyruvate ⇌ ATP + oxaloacetate | intracellular | 4.1.1.49 | Smed_3253 or MetaCyc_GJAL_3305_MONOMER | -
GTP:oxaloacetate carboxy-lyase (adding GTP;phosphoenolpyruvate-forming) | H(+) + oxaloacetate + GTP ⇌ CO(2) + GDP(2-) + phosphoenolpyruvate | intracellular | 4.1.1.32 | Smed_3253 | -
ITP:oxaloacetate carboxy-lyase (adding ITP; phosphoenolpyruvate-forming) | H(+) + CO(2) + phosphoenolpyruvate + IDP ⇌ ITP(3-) + oxaloacetate | intracellular | 4.1.1.32, 4.1.1.49 | Smed_3253 | -
ATP:pyruvate 2-O-phosphotransferase | pyruvate + ATP ⇌ H(+) + ADP + phosphoenolpyruvate | intracellular | 2.7.1.40 | Smed_2676 or Smed_0775 or MetaCyc_GJAL_2718_MONOMER | -
2-phospho-D-glycerate hydro-lyase (phosphoenolpyruvate-forming) | H2O + phosphoenolpyruvate ⇌ 2-phospho-D-glycerate | intracellular | 4.2.1.11 | Smed_1072 or MetaCyc_GJAL_1091_MONOMER | -
2-Phospho-D-glycerate 2,3-phosphomutase | 3-phospho-D-glycerate ⇌ 2-phospho-D-glycerate | intracellular | 5.4.2.1, 5.4.2.4 | Smed_0513 or Smed_2994 or Smed_3372 or MetaCyc_GJAL_3943_MONOMER or MetaCyc_GJAL_520_MONOMER or MetaCyc_GJAL_3044_MONOMER or MetaCyc_GJAL_3602_MONOMER or MetaCyc_GJAL_3429_MONOMER | -
D-Fructose-1,6-bisphosphate 1-phosphohydrolase | H2O + D-fructofuranose 1,6-bisphosphate(4-) ⇌ beta-D-fructofuranose 6-phosphate(2-) + phosphate | intracellular | 3.1.3.11 | Smed_3920 or MetaCyc_GJAL_3981_MONOMER | -
alpha-D-Glucose 6-phosphate ketol-isomerase | beta-D-fructofuranose 6-phosphate(2-) ⇌ alpha-D-glucose 6-phosphate(2-) | intracellular | 5.3.1.9 | Smed_0109 or Smed_2463 or MetaCyc_GJAL_110_MONOMER or MetaCyc_GJAL_2497_MONOMER | -
alpha-D-Glucose 1-phosphate 1,6-phosphomutase | alpha-D-glucose 6-phosphate(2-) ⇌ alpha-D-glucose 1-phosphate(2-) | intracellular | 5.4.2.10, 5.4.2.2, 5.4.2.5, 5.4.2.6, 5.4.2.8 | Smed_2743 or MetaCyc_GJAL_4858_MONOMER or MetaCyc_GJAL_2786_MONOMER | -
alpha-D-Glucose 6-phosphate ketol-isomerase | alpha-D-glucose 6-phosphate(2-) ⇌ beta-D-glucose 6-phosphate(2-) | intracellular | 5.1.3.15, 5.3.1.9 | Smed_0109 or Smed_2463 | -
D-glucose-6-phosphate aldose-ketose-isomerase | beta-D-fructofuranose 6-phosphate(2-) ⇌ beta-D-glucose 6-phosphate(2-) | intracellular | 5.3.1.9 | Smed_0109 or Smed_2463 or MetaCyc_GJAL_110_MONOMER or MetaCyc_GJAL_2497_MONOMER | -
ATP:beta-D-glucose 6-phosphotransferase | H(+) + beta-D-glucose 6-phosphate(2-) + ADP ⇌ beta-D-glucose + ATP | intracellular | 2.7.1.1, 2.7.1.2 | Smed_3369 or MetaCyc_GJAL_3426_MONOMER | -
D-glucose 1-epimerase | beta-D-glucose ⇌ alpha-D-glucose | intracellular | 5.1.3.3 | Smed_3031 | -
ATP:alpha-D-glucose 6-phosphotransferase | H(+) + alpha-D-glucose 6-phosphate(2-) + ADP ⇌ ATP + alpha-D-glucose | intracellular | 2.7.1.1, 2.7.1.2 | Smed_3369 | -
alpha-D-Glucose 6-phosphate phosphohydrolase | H2O + alpha-D-glucose 6-phosphate(2-) ⇌ phosphate + alpha-D-glucose | intracellular | 3.1.3.9 | Smed_3369 | -
Polyphosphate:D-glucose 6-phosphotransferase | an oligophosphate + alpha-D-glucose ⇌ an oligophosphate + alpha-D-glucose 6-phosphate(2-) | intracellular | 2.7.1.63 | Smed_3369 | -
Polyphosphate:D-glucose 6-phosphotransferase | beta-D-glucose + an oligophosphate ⇌ an oligophosphate + beta-D-glucose 6-phosphate(2-) | intracellular | 2.7.1.63 | Smed_3369 | -
Arbutin 6-phosphate glucohydrolase | H2O + arbutin 6-phosphate ⇌ hydroquinone + beta-D-glucose 6-phosphate(2-) | intracellular | 3.2.1.86 | Smed_4393 | -
Salicin 6-phosphate glucohydrolase | H2O + salicin-6-phosphate ⇌ salicyl alcohol + beta-D-glucose 6-phosphate(2-) | intracellular | 3.2.1.86 | Smed_4393 | -
ADP:D-glucose 6-phosphotransferase | H(+) + AMP + beta-D-glucose 6-phosphate(2-) ⇌ beta-D-glucose + ADP | intracellular | 2.7.1.147 | Smed_3369 | -
ADP:D-glucose 6-phosphotransferase | H(+) + AMP + alpha-D-glucose 6-phosphate(2-) ⇌ ADP + alpha-D-glucose | intracellular | 2.7.1.147 | Smed_3369 | -
ATP:D-fructose-6-phosphate 1-phosphotransferase | H(+) + D-fructofuranose 1,6-bisphosphate(4-) + ADP ⇌ ATP + beta-D-fructofuranose 6-phosphate(2-) | intracellular | 2.7.1.11 | Smed_3920 | -
ADP:D-fructose-6-phosphate 1-phosphotransferase | H(+) + AMP + D-fructofuranose 1,6-bisphosphate(4-) ⇌ ADP + beta-D-fructofuranose 6-phosphate(2-) | intracellular | 2.7.1.146 | Smed_3920 | -
ATP:3-phospho-D-glycerate 1-phosphotransferase | 3-phosphonato-D-glyceroyl phosphate(4-) + ADP ⇌ 3-phospho-D-glycerate + ATP | intracellular | 2.7.2.3 | Smed_2653 or MetaCyc_GJAL_2695_MONOMER | -

Subsystem: Glycolysis / Gluconeogenesis